constrainedNodule (diCenzo-Lab/011_2023_Soybean_FBA): bja00640
Organism: an organism or community that the file does not name
6 reactions and 8 genes.
The model file names no subsystems; reactions are grouped by the subsystem or pathway that their identifiers have in BiGG, VMH, KEGG or MetaCyc, so a group may be only a fragment of its pathway.

1. Bacteroid_3HPPD
   Bacteroid_3hpp + Bacteroid_nad ⇌ Bacteroid_h + Bacteroid_msa + Bacteroid_nadh  (cytosol)

2. Bacteroid_HSCH
   Bacteroid_3hpp + Bacteroid_coa + 2 Bacteroid_h ⇌ Bacteroid_3hpcoa + Bacteroid_h2o  (cytosol)

3. Bacteroid_PRPNCOAHYD
   Bacteroid_3hpcoa ⇌ Bacteroid_h2o + Bacteroid_pp2coa  (cytosol)
   Genes: Bacteroid_blr1160

4. Bacteroid_COAT1
   Bacteroid_acac + Bacteroid_accoa ⇌ Bacteroid_aacoa + Bacteroid_ac  (cytosol)
   Genes: Bacteroid_bll3461

5. Bacteroid_ACCOACr
   Bacteroid_accoa + Bacteroid_atp + Bacteroid_hco3 → Bacteroid_adp + Bacteroid_h + Bacteroid_malcoa + Bacteroid_pi  (cytosol)
   Genes: Bacteroid_blr0191 and Bacteroid_blr0747 and (Bacteroid_bll3638) and (Bacteroid_bll3639)

6. Bacteroid_SUCOAS
   Bacteroid_adp + Bacteroid_pi + Bacteroid_succoa → Bacteroid_atp + Bacteroid_coa + Bacteroid_succ  (cytosol)
   Genes: Bacteroid_bll0453 and Bacteroid_bll0455